SRR9275330.asm1 (Gibbons-Lab/2021_microbiome_course_data): Pyruvate metabolism
Organism: an organism or community that the file does not name
12 reactions and 14 genes.
The model file names no subsystems; reactions are grouped by the subsystem or pathway that their identifiers have in BiGG, VMH, KEGG or MetaCyc, so a group may be only a fragment of its pathway.

1. Acetate kinase, EC 2.7.2.1, 2.7.2.15
   Acetate + ATP <-> Acetyl phosphate + ADP  (cytosol)
   Genes: k141_23_29 or k141_62_44

2. Phosphotransacetylase, EC 2.3.1.8
   Acetyl-CoA + Phosphate <-> Acetyl phosphate + CoA  (cytosol)
   Genes: k141_23_30

3. Alcohol dehydrogenase (L-lactaldehyde), EC 1.1.1.21, 1.1.1.6, 1.1.1.78
   L-Lactaldehyde + NAD+ <-> H+ + Methylglyoxal + NADH  (cytosol)
   Genes: k141_36_55 or k141_62_35

4. PANO
   H2O + Methylglyoxal + NAD+ -> 2 H+ + NADH + Pyruvate  (cytosol)
   Genes: k141_62_23

5. Pyruvate formate lyase, EC 2.3.1.54
   CoA + Pyruvate -> Acetyl-CoA + Formate  (cytosol)
   Genes: k141_58_14 or (k141_58_14 and k141_58_15)

6. Acetaldehyde dehydrogenase (acetylating), EC 1.2.1.10
   Acetaldehyde + CoA + NAD+ <-> Acetyl-CoA + H+ + NADH  (cytosol)
   Genes: k141_36_59

7. Aldose reductase (acetol)
   Acetol cytosol + H+ + NADPH -> (S)-Propane-1,2-diol + NADP+  (cytosol)
   Genes: k141_36_59 or k141_6_213

8. D-Lactaldehyde NAD+ oxidoreductase (glutathione-formylating)
   Reduced glutathione + D-Lactaldehyde + NAD+ <-> H+ + (R)-S-Lactoylglutathione + NADH  (cytosol)
   Genes: k141_36_55

9. Lactate racemase, EC 5.1.2.1
   L-Lactate <-> D-Lactate  (cytosol)
   Genes: k141_6_197

10. Sodium transport out via ABC system, EC 3.6.3.15, 3.6.3.7
   ATP [cytosol] + H2O [cytosol] + Sodium [cytosol] -> ADP [cytosol] + H+ [cytosol] + Sodium [extracellular space] + Phosphate [cytosol]
   Genes: k141_58_71

11. Alcohol dehydrogenase  reverse rxn  acetaldehyde   ethanol, EC 1.1.1.1, 1.1.1.71
   Acetaldehyde + H+ + NADH <-> Ethanol + NAD+  (cytosol)
   Genes: k141_36_55 or k141_39_26 or k141_62_58

12. Alcohol dehydrogenase (ethanol), EC 1.1.1.1, 1.1.1.71
   Ethanol + NAD+ <-> Acetaldehyde + H+ + NADH  (cytosol)
   Genes: k141_36_55 or k141_36_59 or k141_39_26 or k141_62_58